A KEGG organism pathway
Organism: Staphylococcus aureus RF122 (Prokaryotes > Bacteria > Bacilli > Staphylococcus)
The steps and any description are KEGG's general ones. This genome's genes are matched to them by orthology.

## Genes
- SAB1967c: D-alanine-D-alanine ligase [K01921; EC 6.3.2.4]
- alr (SAB1254): probable alanine racemase [K01775; EC 5.1.1.1]
- alr (SAB1955c): alanine racemase 1 [K01775; EC 5.1.1.1]
- SAB1966c: UDP-N-acetylmuramoylalanyl-D-glutamyl-2,6-diaminopimelate-D-alanyl-D-alanine ligase [K01929; EC 6.3.2.10]
- mraY (SAB1046): phospho-N-acetylmuramoyl-pentapeptide-transferase [K01000; EC 2.7.8.13]
- murG (SAB1273c): UDP-N-acetylglucosamin--N-acetylmuramyl-pyrophosphoryl-undecaprenol N-acetylglucosamine transferase [K02563; EC 2.4.1.227]

The pathway described above: Vancomycin resistance - Staphylococcus aureus RF122
KEGG pathway sab01502
Class: Human Diseases > Drug resistance: antimicrobial
